phospholipases in an organism or community that the file does not name
Subsystem of GCA_040096145.1 (dienerlab/2026_strain_course), a genome-scale metabolic model of an organism or community that the file does not name. It holds 49 reactions and 1 gene.

1. Phosphatidylethanolamine 1-acylhydrolase (rxn06089_c0), EC 3.1.1.32
   H2O + Phosphatidylethanolamine <=> H+ + Carboxylic acid + L-1-Lysophosphatidylethanolamine  (cytosol)
   Genes: JBBMFH010000018_1_45

2. Phosphatidylcholine 2-acylhydrolase (rxn05965_c0), EC 3.1.1.4
   H2O + Lecithin <=> H+ + Carboxylic acid + 2-Lysolecithin  (cytosol)
   Genes: JBBMFH010000018_1_45

3. Phosphatidylcholine 1-acylhydrolase (rxn05966_c0), EC 3.1.1.32
   H2O + Lecithin <=> H+ + Carboxylic acid + 3-Lysolecithin  (cytosol)
   Genes: JBBMFH010000018_1_45

4. Plasmenylethanolamine 2-acylhydrolase (rxn07256_c0), EC 3.1.1.4
   H2O + Plasmenylethanolamine <=> H+ + Carboxylic acid + 1-Alkenylglycerophosphoethanolamine  (cytosol)
   Genes: JBBMFH010000018_1_45

5. Plasmanylcholine 2-acylhydrolase (rxn07264_c0), EC 3.1.1.4
   H2O + 1-Radyl-2-acyl-sn-glycero-3-phosphocholine <=> H+ + Carboxylic acid + 1-Alkyl-sn-glycero-3-phosphocholine  (cytosol)
   Genes: JBBMFH010000018_1_45

6. Plasmenylcholine 2-acylhydrolase (rxn11977_c0), EC 3.1.1.4
   H2O + Plasmenylcholine <=> H+ + Carboxylic acid + 1-Alkenylglycerophosphocholine  (cytosol)
   Genes: JBBMFH010000018_1_45

7. Plasmenylcholine 2-acylhydrolase (rxn06312_c0), EC 3.1.1.4
   H2O + Plasmenylcholine <=> H+ + 1-Alkenylglycerophosphocholine + Alkanate  (cytosol)
   Genes: JBBMFH010000018_1_45

8. Phosphatidylcholine 1-acylhydrolase (rxn15170_c0), EC 3.1.1.32
   3-Lysolecithin + Fatty acid => H2O + Lecithin  (cytosol)
   Genes: JBBMFH010000018_1_45

9. Phospholipase A1 (phosphatidate, n-C12:0) (periplasm) (rxn09123_c0), EC 3.1.1.32
   H2O + 1,2-didodecanoyl-sn-glycerol 3-phosphate => H+ + ddca + 2-dodecanoyl-sn-glycerol 3-phosphate  (cytosol)
   Genes: JBBMFH010000018_1_45

10. Phospholipase A1 (phosphatidate, n-C14:0) (periplasm) (rxn09124_c0), EC 3.1.1.32
   H2O + 1,2-ditetradecanoyl-sn-glycerol 3-phosphate => H+ + Myristic acid + 2-tetradecanoyl-sn-glycerol 3-phosphate  (cytosol)
   Genes: JBBMFH010000018_1_45

11. Phospholipase A1 (phosphatidate, n-C14:1) (periplasm) (rxn09125_c0), EC 3.1.1.32
   H2O + 1,2-ditetradec-7-enoyl-sn-glycerol 3-phosphate => H+ + tetradecenoate + 2-tetradec-7-enoyl-sn-glycerol 3-phosphate  (cytosol)
   Genes: JBBMFH010000018_1_45

12. Phospholipase A1 (phosphatidate, n-C16:0) (periplasm) (rxn09126_c0), EC 3.1.1.32
   H2O + 1,2-dihexadecanoyl-sn-glycerol 3-phosphate => H+ + Palmitate + 2-hexadecanoyl-sn-glycerol 3-phosphate  (cytosol)
   Genes: JBBMFH010000018_1_45

13. Phospholipase A1 (phosphatidate, n-C16:1) (periplasm) (rxn09127_c0), EC 3.1.1.32
   H2O + 1,2-dihexadec-9-enoyl-sn-glycerol 3-phosphate => H+ + hexadecenoate + 2-hexadec-9-enoyl-sn-glycerol 3-phosphate  (cytosol)
   Genes: JBBMFH010000018_1_45

14. Phospholipase A1 (phosphatidate, n-C18:0) (periplasm) (rxn09128_c0), EC 3.1.1.32
   H2O + 1,2-dioctadecanoyl-sn-glycerol 3-phosphate => H+ + ocdca + 2-octadecanoyl-sn-glycerol 3-phosphate  (cytosol)
   Genes: JBBMFH010000018_1_45

15. Phospholipase A1 (phosphatidate, n-C18:1) (periplasm) (rxn09129_c0), EC 3.1.1.32
   H2O + 1,2-dioctadec-11-enoyl-sn-glycerol 3-phosphate => H+ + octadecenoate + 2-octadec-11-enoyl-sn-glycerol 3-phosphate  (cytosol)
   Genes: JBBMFH010000018_1_45

16. Phospholipase A1 (phosphatidylethanolamine, n-C12:0) (periplasm) (rxn09130_c0), EC 3.1.1.32
   H2O + phosphatidylethanolamine didodecanoyl => H+ + ddca + 2-Acyl-sn-glycero-3-phosphoethanolamine dodecanoyl  (cytosol)
   Genes: JBBMFH010000018_1_45

17. Phospholipase A1 (phosphatidylethanolamine, n-C14:0) (periplasm) (rxn09131_c0), EC 3.1.1.32
   H2O + phosphatidylethanolamine ditetradecanoyl => H+ + Myristic acid + 2-Acyl-sn-glycero-3-phosphoethanolamine tetradecanoyl  (cytosol)
   Genes: JBBMFH010000018_1_45

18. Phospholipase A1 (phosphatidylethanolamine, n-C14:1) (periplasm) (rxn09132_c0), EC 3.1.1.32
   H2O + phosphatidylethanolamine ditetradec-7-enoyl => H+ + tetradecenoate + 2-Acyl-sn-glycero-3-phosphoethanolamine tetradec-7-enoyl  (cytosol)
   Genes: JBBMFH010000018_1_45

19. Phospholipase A1 (phosphatidylethanolamine, n-C16:0) (periplasm) (rxn09133_c0), EC 3.1.1.32
   H2O + phosphatidylethanolamine dihexadecanoyl => H+ + Palmitate + 2-Acyl-sn-glycero-3-phosphoethanolamine (n-C16:0)  (cytosol)
   Genes: JBBMFH010000018_1_45

20. Phospholipase A1 (phosphatidylethanolamine, n-C16:1) (periplasm) (rxn09134_c0), EC 3.1.1.32
   H2O + phosphatidylethanolamine dihexadec-9enoyl => H+ + hexadecenoate + 2-Acyl-sn-glycero-3-phosphoethanolamine hexadec-9-enoyl  (cytosol)
   Genes: JBBMFH010000018_1_45

21. Phospholipase A1 (phosphatidylethanolamine, n-C18:0) (periplasm) (rxn09135_c0), EC 3.1.1.32
   H2O + phosphatidylethanolamine dioctadecanoyl => H+ + ocdca + 2-Acyl-sn-glycero-3-phosphoethanolamine (n-C18:0)  (cytosol)
   Genes: JBBMFH010000018_1_45

22. Phospholipase A1 (phosphatidylethanolamine, n-C18:1) (periplasm) (rxn09136_c0), EC 3.1.1.32
   H2O + phosphatidylethanolamine dioctadec-11-enoyl => H+ + octadecenoate + 2-Acyl-sn-glycero-3-phosphoethanolamine octadec-11-enoyl  (cytosol)
   Genes: JBBMFH010000018_1_45

23. Phospholipase A1 (phosphatidylglycerol, n-C12:0) (periplasm) (rxn09137_c0), EC 3.1.1.32
   H2O + Phosphatidylglycerol didodecanoyl => H+ + ddca + 2-Acyl-sn-glycero-3-phosphoglycerol dodecanoyl  (cytosol)
   Genes: JBBMFH010000018_1_45

24. Phospholipase A1 (phosphatidylglycerol, n-C14:0) (periplasm) (rxn09138_c0), EC 3.1.1.32
   H2O + Phosphatidylglycerol ditetradecanoyl => H+ + Myristic acid + 2-Acyl-sn-glycero-3-phosphoglycerol tetradecanoyl  (cytosol)
   Genes: JBBMFH010000018_1_45

25. Phospholipase A1 (phosphatidylglycerol, n-C14:1) (periplasm) (rxn09139_c0), EC 3.1.1.32
   H2O + Phosphatidylglycerol ditetradec-7-enoyl => H+ + tetradecenoate + 2-Acyl-sn-glycero-3-phosphoglycerol tetradec-7-enoyl  (cytosol)
   Genes: JBBMFH010000018_1_45

26. Phospholipase A1 (phosphatidylglycerol, n-C16:0) (periplasm) (rxn09140_c0), EC 3.1.1.32
   H2O + Phosphatidylglycerol dihexadecanoyl => H+ + Palmitate + 2-Acyl-sn-glycero-3-phosphoglycerol hexadecanoyl  (cytosol)
   Genes: JBBMFH010000018_1_45

27. Phospholipase A1 (phosphatidylglycerol, n-C16:1) (periplasm) (rxn09141_c0), EC 3.1.1.32
   H2O + Phosphatidylglycerol dihexadec-9-enoyl => H+ + hexadecenoate + 2-Acyl-sn-glycero-3-phosphoglycerol hexadec-9-enoyl  (cytosol)
   Genes: JBBMFH010000018_1_45

28. Phospholipase A1 (phosphatidylglycerol, n-C18:0) (periplasm) (rxn09142_c0), EC 3.1.1.32
   H2O + Phosphatidylglycerol dioctadecanoyl => H+ + ocdca + 2-Acyl-sn-glycero-3-phosphoglycerol octadecanoyl  (cytosol)
   Genes: JBBMFH010000018_1_45

29. Phospholipase A1 (phosphatidylglycerol, n-C18:1) (periplasm) (rxn09143_c0), EC 3.1.1.32
   H2O + Phosphatidylglycerol dioctadec-11-enoyl => H+ + octadecenoate + 2-Acyl-sn-glycero-3-phosphoglycerol octadec-11-enoyl  (cytosol)
   Genes: JBBMFH010000018_1_45

30. Phospholipase A2 (phosphatidate, n-C12:0) (periplasm) (rxn09144_c0), EC 3.1.1.4
   H2O + 1,2-didodecanoyl-sn-glycerol 3-phosphate => 2 H+ + ddca + 1-dodecanoyl-sn-glycerol 3-phosphate  (cytosol)
   Genes: JBBMFH010000018_1_45

31. Phospholipase A2 (phosphatidate, n-C14:0) (periplasm) (rxn09145_c0), EC 3.1.1.4
   H2O + 1,2-ditetradecanoyl-sn-glycerol 3-phosphate => 2 H+ + Myristic acid + 1-tetradecanoyl-sn-glycerol 3-phosphate  (cytosol)
   Genes: JBBMFH010000018_1_45

32. Phospholipase A2 (phosphatidate, n-C14:1) (periplasm) (rxn09146_c0), EC 3.1.1.4
   H2O + 1,2-ditetradec-7-enoyl-sn-glycerol 3-phosphate => H+ + 1-tetradec-7-enoyl-sn-glycerol 3-phosphate + tetradecenoate  (cytosol)
   Genes: JBBMFH010000018_1_45

33. Phospholipase A2 (phosphatidate, n-C16:0) (periplasm) (rxn09147_c0), EC 3.1.1.4
   H2O + 1,2-dihexadecanoyl-sn-glycerol 3-phosphate => H+ + Palmitate + 1-hexadecanoyl-sn-glycerol 3-phosphate  (cytosol)
   Genes: JBBMFH010000018_1_45

34. Phospholipase A2 (phosphatidate, n-C16:1) (periplasm) (rxn09148_c0), EC 3.1.1.4
   H2O + 1,2-dihexadec-9-enoyl-sn-glycerol 3-phosphate => H+ + 1-hexadec-9-enoyl-sn-glycerol 3-phosphate + hexadecenoate  (cytosol)
   Genes: JBBMFH010000018_1_45

35. Phospholipase A2 (phosphatidate, n-C18:0) (periplasm) (rxn09149_c0), EC 3.1.1.4
   H2O + 1,2-dioctadecanoyl-sn-glycerol 3-phosphate => 2 H+ + 1-octadecanoyl-sn-glycerol 3-phosphate + ocdca  (cytosol)
   Genes: JBBMFH010000018_1_45

36. Phospholipase A2 (phosphatidate, n-C18:1) (periplasm) (rxn09150_c0), EC 3.1.1.4
   H2O + 1,2-dioctadec-11-enoyl-sn-glycerol 3-phosphate => H+ + 1-octadec-11-enoyl-sn-glycerol 3-phosphate + octadecenoate  (cytosol)
   Genes: JBBMFH010000018_1_45

37. Phospholipase A2 (phosphatidylethanolamine, n-C12:0) (periplasm) (rxn09151_c0), EC 3.1.1.4
   H2O + phosphatidylethanolamine didodecanoyl => H+ + ddca + 1-Acyl-sn-glycero-3-phosphoethanolamine dodecanoyl  (cytosol)
   Genes: JBBMFH010000018_1_45

38. Phospholipase A2 (phosphatidylethanolamine, n-C14:0) (periplasm) (rxn09152_c0), EC 3.1.1.4
   H2O + phosphatidylethanolamine ditetradecanoyl => H+ + Myristic acid + 1-Acyl-sn-glycero-3-phosphoethanolamine tetradecanoyl  (cytosol)
   Genes: JBBMFH010000018_1_45

39. Phospholipase A2 (phosphatidylethanolamine, n-C14:1) (periplasm) (rxn09153_c0), EC 3.1.1.4
   H2O + phosphatidylethanolamine ditetradec-7-enoyl => H+ + tetradecenoate + 1-Acyl-sn-glycero-3-phosphoethanolamine tetradec-7-enoyl  (cytosol)
   Genes: JBBMFH010000018_1_45

40. Phospholipase A2 (phosphatidylethanolamine, n-C16:0) (periplasm) (rxn09154_c0), EC 3.1.1.4
   H2O + phosphatidylethanolamine dihexadecanoyl => H+ + Palmitate + 1-Acyl-sn-glycero-3-phosphoethanolamine hexadecanoyl  (cytosol)
   Genes: JBBMFH010000018_1_45

41. Phospholipase A2 (phosphatidylethanolamine, n-C16:1) (periplasm) (rxn09155_c0), EC 3.1.1.4
   H2O + phosphatidylethanolamine dihexadec-9enoyl => H+ + hexadecenoate + 1-Acyl-sn-glycero-3-phosphoethanolamine hexadec-9-enoyl  (cytosol)
   Genes: JBBMFH010000018_1_45

42. Phospholipase A2 (phosphatidylethanolamine, n-C18:1) (periplasm) (rxn09157_c0), EC 3.1.1.4
   H2O + phosphatidylethanolamine dioctadec-11-enoyl => H+ + octadecenoate + L-2-Lysophosphatidylethanolamine  (cytosol)
   Genes: JBBMFH010000018_1_45

43. Phospholipase A2 (phosphatidylglycerol, n-C12:0) (periplasm) (rxn09158_c0), EC 3.1.1.4
   H2O + Phosphatidylglycerol didodecanoyl => H+ + ddca + 1-Acyl-sn-glycero-3-phosphoglycerol dodecanoyl  (cytosol)
   Genes: JBBMFH010000018_1_45

44. Phospholipase A2 (phosphatidylglycerol, n-C14:0) (periplasm) (rxn09159_c0), EC 3.1.1.4
   H2O + Phosphatidylglycerol ditetradecanoyl => H+ + Myristic acid + 1-Acyl-sn-glycero-3-phosphoglycerol tetradecanoyl  (cytosol)
   Genes: JBBMFH010000018_1_45

45. Phospholipase A2 (phosphatidylglycerol, n-C14:1) (periplasm) (rxn09160_c0), EC 3.1.1.4
   H2O + Phosphatidylglycerol ditetradec-7-enoyl => H+ + tetradecenoate + 1-Acyl-sn-glycero-3-phosphoglycerol tetradec-7-enoyl  (cytosol)
   Genes: JBBMFH010000018_1_45

46. Phospholipase A2 (phosphatidylglycerol, n-C16:0) (periplasm) (rxn09161_c0), EC 3.1.1.4
   H2O + Phosphatidylglycerol dihexadecanoyl => H+ + Palmitate + 1-Acyl-sn-glycero-3-phosphoglycerol hexadecanoyl  (cytosol)
   Genes: JBBMFH010000018_1_45

47. Phospholipase A2 (phosphatidylglycerol, n-C16:1) (periplasm) (rxn09162_c0), EC 3.1.1.4
   H2O + Phosphatidylglycerol dihexadec-9-enoyl => H+ + hexadecenoate + 1-Acyl-sn-glycero-3-phosphoglycerol hexadec-9-enoyl  (cytosol)
   Genes: JBBMFH010000018_1_45

48. Phospholipase A2 (phosphatidylglycerol, n-C18:0) (periplasm) (rxn09163_c0), EC 3.1.1.4
   H2O + Phosphatidylglycerol dioctadecanoyl => H+ + ocdca + 1-Acyl-sn-glycero-3-phosphoglycerol octadecanoyl  (cytosol)
   Genes: JBBMFH010000018_1_45

49. Phospholipase A2 (phosphatidylglycerol, n-C18:1) (periplasm) (rxn09164_c0), EC 3.1.1.4
   H2O + Phosphatidylglycerol dioctadec-11-enoyl => H+ + octadecenoate + 1-Acyl-sn-glycero-3-phosphoglycerol octadec-11-enoyl  (cytosol)
   Genes: JBBMFH010000018_1_45